bsubtilis (hollowjellyfish0405/GEM-Analysis-gapseq-AlphaGEM-Zebrafish): mandelate degradation I
Organism: an organism or community that the file does not name
11 reactions and 11 genes.

1. 4-hydroxybenzaldehyde:NAD+ oxidoreductase (rxn00957_c0), EC 1.2.1.28
   H2O + NAD + p-Hydroxybenzaldehyde <-> 2 H+ + NADH + 4-Hydroxybenzoate  (cytosol)
   Genes: sp_O06478_O06478 or sp_O34660_O34660 or sp_P39634_P39634 or sp_P42236_P42236 or sp_P42412_P42412 or sp_P71016_P71016 or sp_P94358_P94358 or sp_P94391_P94391 or sp_P94428_P94428

2. 4-Hydroxybenzaldehyde:NADP+ oxidoreductase (rxn00958_c0), EC 1.2.1.7
   H2O + NADP + p-Hydroxybenzaldehyde <-> 2 H+ + NADPH + 4-Hydroxybenzoate  (cytosol)
   Genes: sp_P39616_P39616 or sp_P46329_P46329

3. Benzaldehyde:NAD+ oxidoreductase (rxn01032_c0), EC 1.2.1.28
   H2O + NAD + Benzaldehyde <-> 2 H+ + NADH + Benzoate  (cytosol)
   Genes: sp_O06478_O06478 or sp_O34660_O34660 or sp_P39634_P39634 or sp_P42236_P42236 or sp_P42412_P42412 or sp_P71016_P71016 or sp_P94358_P94358 or sp_P94391_P94391 or sp_P94428_P94428

4. benzaldehyde:NADP+ oxidoreductase (rxn01033_c0), EC 1.2.1.7
   H2O + NADP + Benzaldehyde <-> 2 H+ + NADPH + Benzoate  (cytosol)
   Genes: sp_P39616_P39616 or sp_P46329_P46329

5. p-Methylbenzaldehyde:NADP+ oxidoreductase (rxn03601_c0), EC 1.2.1.28
   H2O + NADP + p-Tolualdehyde <-> 2 H+ + NADPH + Toluate  (cytosol)
   Genes: sp_O06478_O06478 or sp_O34660_O34660 or sp_P39616_P39616 or sp_P42236_P42236 or sp_P42412_P42412 or sp_P46329_P46329 or sp_P71016_P71016 or sp_P94358_P94358 or sp_P94391_P94391 or sp_P94428_P94428

6. Benzaldehyde dehydrogenase (rxn12782_c0), EC 1.2.1.7
   H2O + NAD + p-Tolualdehyde <-> 2 H+ + NADH + Toluate  (cytosol)
   Genes: sp_P39616_P39616 or sp_P46329_P46329

7. rxn03934 (rxn03934_c0), EC 1.2.1.28
   H2O + NADP + o-Tolualdehyde <-> 2 H+ + NADPH + o-Toluate  (cytosol)
   Genes: sp_O06478_O06478 or sp_O34660_O34660 or sp_P39616_P39616 or sp_P42236_P42236 or sp_P42412_P42412 or sp_P46329_P46329 or sp_P71016_P71016 or sp_P94358_P94358 or sp_P94391_P94391 or sp_P94428_P94428

8. rxn03935 (rxn03935_c0), EC 1.2.1.28
   H2O + NADP + m-Tolualdehyde <-> 2 H+ + NADPH + m-toluate  (cytosol)
   Genes: sp_O06478_O06478 or sp_O34660_O34660 or sp_P39616_P39616 or sp_P42236_P42236 or sp_P42412_P42412 or sp_P46329_P46329 or sp_P71016_P71016 or sp_P94358_P94358 or sp_P94391_P94391 or sp_P94428_P94428

9. Benzaldehyde dehydrogenase (rxn12781_c0), EC 1.2.1.7
   H2O + NAD + m-Tolualdehyde <-> 2 H+ + NADH + m-toluate  (cytosol)
   Genes: sp_P39616_P39616 or sp_P46329_P46329

10. 3-hydroxybenzaldehyde:NADP+ oxidoreductase (rxn07481_c0), EC 1.2.1.7
   H2O + NADP + 3-Hydroxybenzaldehyde <-> 2 H+ + NADPH + 3-Hydroxybenzoate  (cytosol)
   Genes: sp_P39616_P39616 or sp_P46329_P46329

11. 3-hydroxybenzaldehyde:NAD+ oxidoreductase (rxn07482_c0), EC 1.2.1.28
   H2O + NAD + 3-Hydroxybenzaldehyde <-> 2 H+ + NADH + 3-Hydroxybenzoate  (cytosol)
   Genes: sp_O06478_O06478 or sp_O34660_O34660 or sp_P39634_P39634 or sp_P42236_P42236 or sp_P42412_P42412 or sp_P71016_P71016 or sp_P94358_P94358 or sp_P94391_P94391 or sp_P94428_P94428